Porphyrin and chlorophyll metabolism in Limosilactobacillus reuteri
Subsystem of Lactobacillus reuteri strain 111b (Tjmoutinho/Lactobacillus), a genome-scale metabolic model of Limosilactobacillus reuteri. It holds 22 reactions and 12 genes.
The model file names no subsystems; reactions are grouped by the subsystem or pathway that their identifiers have in BiGG, VMH, KEGG or MetaCyc, so a group may be only a fragment of its pathway.

reaction | equation | compartment | EC | gene rule | PMID
rxn00029_c: 5-aminolevulinate hydro-lyase (adding 5-aminolevulinate and cyclizing; porphobilinogen-forming) | 2 5-Aminolevulinate => 2 H2O + H+ + Porphobilinogen | cytosol | 4.2.1.24 | 1598_._333_._peg_._1525 | -
rxn00060_c: porphobilinogen:(4-[2-carboxyethyl]-3-[carboxymethyl]pyrrol-2-yl)methyltransferase (hydrolysing) | H2O + 4 Porphobilinogen => 4 NH3 + Hydroxymethylbilane | cytosol | 2.5.1.61, 4.3.1.8 | 1598_._333_._peg_._1526 | -
rxn02264_c: Hydroxymethylbilane hydro-lyase(cyclizing) | Hydroxymethylbilane <=> H2O + UroporphyrinogenIII | cytosol | 4.2.1.75 | 1598_._333_._peg_._1536 | -
rxn04385_c: L-threonine-O-3-phosphate carboxy-lyase | H+ + L-Threonine phosphate => CO2 + (R)-1-Aminopropan-2-yl phosphate | cytosol | 4.1.1.81 | 1598_._333_._peg_._1547 | -
rxn04384_c: adenosylcobyric acid:(R)-1-aminopropan-2-yl phosphate ligase | ATP + (R)-1-Aminopropan-2-yl phosphate + Adenosylcobyric acid <=> ADP + Phosphate + H+ + Adenosyl cobinamide phosphate | cytosol | 6.3.1.10 | 1598_._333_._peg_._1545 | -
rxn03536_c: Adenosyl cobinamide kinase | ATP + Adenosyl cobinamide <=> ADP + H+ + Adenosyl cobinamide phosphate | cytosol | 2.7.1.156 | 1598_._333_._peg_._1220 | -
rxn04413_c: rxn04413 | GTP + Adenosyl cobinamide <=> GDP + H+ + Adenosyl cobinamide phosphate | cytosol | 2.7.1.156 | 1598_._333_._peg_._1220 | -
rxn03537_c: Adenosyl cobinamide phosphate guanyltransferase | GTP + Adenosyl cobinamide phosphate => PPi + H+ + Adenosylcobinamide-GDP | cytosol | 2.7.7.62 | - | -
rxn03538_c: Adenosylcobalamin 5'-phosphate synthase | alpha-Ribazole + Adenosylcobinamide-GDP <=> H+ + GMP + Calomide | cytosol | 2.7.8.26 | 1598_._333_._peg_._1522 | -
rxn03540_c: adenosylcobyric acid synthase (glutamine-hydrolysing) | 4 H2O + 4 ATP + 4 L-Glutamine + Adenosyl cobyrinate diamide <=> 4 ADP + 4 Phosphate + 4 L-Glutamate + 4 H+ + Adenosylcobyric acid | cytosol | 6.3.5.10 | 1598_._333_._peg_._1529 | -
rxn06937_c: L-Glutamate:tRNA(Glu) ligase (AMP-forming) | ATP + L-Glutamate + tRNA-Glu => PPi + AMP + H+ + L-Glutamyl-tRNA-Glu | cytosol | 6.1.1.17, 6.1.1.24 | 1598_._333_._peg_._889 | -
rxn06591_c: L-glutamate-semialdehyde: NADP+ oxidoreductase(L-glutamyl-tRNA(Glu)-forming) | NADPH + H+ + L-Glutamyl-tRNA-Glu <=> NADP + L-Glutamate1-semialdehyde + tRNA-Glu | cytosol | 1.2.1.70 | 1598_._333_._peg_._1527 | -
rxn05054_c: adenosylcobyric acid:(R)-1-aminopropan-2-ol ligase (ADP-forming) | ATP + 1-Aminopropan-2-ol + Adenosylcobyric acid <=> ADP + Phosphate + H+ + Adenosyl cobinamide | cytosol | 6.3.1.10 | 1598_._333_._peg_._1545 | -
rxn02897_c: Nicotinate-nucleotide:dimethylbenzimidazole phospho-D-ribosyltransferase | Nicotinate ribonucleotide + Dimethylbenzimidazole <=> H+ + Niacin + alpha-Ribazole 5'-phosphate | cytosol | 2.4.2.21 | 1598_._333_._peg_._1519 | -
rxn03150_c: alpha-ribazole 5-phosphate phosphatase | H2O + alpha-Ribazole 5'-phosphate => Phosphate + alpha-Ribazole | cytosol | 3.1.3.73 | - | -
rxn00224_c: protoheme ferro-lyase (protoporphyrin-forming) | Protoporphyrin + Fe2+ <=> Heme + 2 H+ | cytosol | 4.99.1.1 | 1598_._333_._peg_._2139 | -
rxn05029_c: ATP:cobinamide Cobeta-adenosyltransferase | ATP + H+ + Cobinamide => Triphosphate + Adenosyl cobinamide | cytosol | 2.5.1.17 | - | -
rxn02304_c: Protoporphyrinogen-IX:oxygen oxidoreductase | 6 H2O + 2 Protoporphyrin => 3 O2 + 2 ProtoporphyrinogenIX | cytosol | 1.3.3.4 | - | -
rxn02303_c: Coproporphyrinogen:oxygen oxidoreductase(decarboxylating) | 2 H2O + 2 CO2 + ProtoporphyrinogenIX => O2 + 2 H+ + CoproporphyrinogenIII | cytosol | 1.3.3.3 | - | -
rxn02288_c: Uroporphyrinogen-III carboxy-lyase | 4 CO2 + CoproporphyrinogenIII => 4 H+ + UroporphyrinogenIII | cytosol | 4.1.1.37 | - | -
rxn02774_c: S-Adenosyl-L-methionine:uroporphyrin-III C-methyltransferase | NAD + Precorrin 2 => NADH + 2 H+ + Sirohydrochlorin | cytosol | 1.3.1.76 | - | -
rxn02056_c: S-Adenosyl-L-methionine:uroporphyrin-III C-methyltransferase | Sirohydrochlorin + Fe2+ => 2 H+ + Siroheme | cytosol | 4.99.1.4 | - | -

Genes: 1598_._333_._peg_._1545, 1598_._333_._peg_._1526, 1598_._333_._peg_._1536, 1598_._333_._peg_._889, 1598_._333_._peg_._1525, 1598_._333_._peg_._1547, 1598_._333_._peg_._1220, 1598_._333_._peg_._1529, 1598_._333_._peg_._1522, 1598_._333_._peg_._1519, 1598_._333_._peg_._1527, 1598_._333_._peg_._2139